"Central Metabolism" in an organism or community that the file does not name
Subsystem of iPfu, Genome-scale metabolic model of Pyrococcus furiosus Strain DSM 3638 (zhanglab/GEM-iPfu), a genome-scale metabolic model of an organism or community that the file does not name. It holds 23 reactions and 19 genes.

- H2O + Diphosphate <=> 2 Phosphate in the cytosol. diphosphate phosphohydrolase (EC 3.6.1.1), encoded by PF0257.
- UTP + D-Glucose 1-phosphate (G1P) <=> Diphosphate + UDPglucose in the cytosol. UTP:alpha-D-glucose-1-phosphate uridylyltransferase (EC 2.7.7.9, 2.7.7.64), encoded by PF1356.
- H2O + 2 NAD + UDPglucose <=> 2 NADH + 2 Proton (H+) + UDP-D-glucuronate in the cytosol. UDP-glucose:NAD+ 6-oxidoreductase (EC 1.1.1.22), encoded by PF1355.
- 2 Proton (H+) + 2 Reduced ferredoxin (2[4Fe-4S]) (Fdred) + Isovalerate <=> H2O + 2 Oxidized ferredoxin (2[4Fe-4S]) (Fdox) + Isovaleraldehyde in the cytosol. Aldehyde ferredoxin oxidoreductase (AOR) (EC 1.2.7.5), encoded by PF0346. PMID 25368184. "pathway proposed for the synthesis of Isoamyl Alcohol (IAA), an experimentally detected product in the AdhF strain"
- Acetate + 2 Proton (H+) + 2 Reduced ferredoxin (2[4Fe-4S]) (Fdred) <=> H2O + Acetaldehyde + 2 Oxidized ferredoxin (2[4Fe-4S]) (Fdox) in the cytosol. Aldehyde ferredoxin oxidoreductase (AOR) (EC 1.2.7.5), encoded by PF0346. PMID 25368184. "It is proved that native AOR (PF0346) of Pfu can reducing acetate to acetaldehyde, as shown in the reference (PMID 25368184)."
- NADPH + Proton (H+) + Acetaldehyde => NADP + Ethanol in the cytosol. Ethanol:NADP+ oxidoreductase (EC 1.1.1.2, 1.1.1.71), encoded by PF1960 or PF0074 or PF0608. PMID 11358525, 16391048, 19115036. "Used this reaction instead of R00754 based on close homology of PF0608(AdhC) to ADH in Thermococcus strain ES1. Experimental data in ES1 suggest the ADH uses NADP(H) as electron carrier. The thesis document in https://getd.libs.uga.edu/pdfs/keller_matthew_w_201605_phd.pdf suggest AdhC as the dominant ethanol forming ADH in Pfu based on gene expression (compared to AdhB, PF0075). The AdhA (PF0074) is a short-chain NADP-dependent ADH. PF0074 is experimentally shown to carry a weak activity on methanol and ethanol, pmid:11358525. The AdhD (PF1960) is an NAD(P) dependent hydrogenase with very wea
- H2O + 2 Oxidized ferredoxin (2[4Fe-4S]) (Fdox) + D-Glyceraldehyde <=> 2 Proton (H+) + 2 Reduced ferredoxin (2[4Fe-4S]) (Fdred) + (R)-Glycerate (GlycR) in the cytosol. Aldehyde ferredoxin oxidoreductase (AOR) (EC 1.2.7.5), encoded by PF0346. PMID 1907273, 8444863, 7878465, 11265456.
- NADH + Proton (H+) + Isovaleraldehyde => NAD + Isoamyl alcohol in the cytosol. alcohol dehydrogenase (Isoamyl Alcohol) (EC 1.1.1.2, 1.1.1.71), encoded by PF1960 or PF0074 or PF0608. PMID 19115036, 11358525, 16391048. "pathway proposed for the synthesis of Isoamyl Alcohol (IAA), an experimentally detected product in the AdhF strain"
- NADPH + Proton (H+) + Isovaleraldehyde => NADP + Isoamyl alcohol in the cytosol. alcohol dehydrogenase (Isoamyl Alcohol) (EC 1.1.1.2, 1.1.1.71), encoded by PF1960 or PF0074 or PF0608. PMID 19115036, 11358525, 16391048. "pathway proposed for the synthesis of Isoamyl Alcohol (IAA), an experimentally detected product in the AdhF strain"
- NAD + Glycerol <=> NADH + Proton (H+) + D-Glyceraldehyde in the cytosol. Glycerol:NAD+ oxidoreductase (EC 1.1.1.21, 1.1.1.72), encoded by PF0608.
- NADPH + Proton (H+) + Acetone => NADP + 2-Propanol in the cytosol. Propan-2-ol:NADP+ oxidoreductase (EC 1.1.1.80), encoded by PF0608.
- NADH + Proton (H+) + Acetone => NAD + 2-Propanol in the cytosol. propan-2-ol:NAD+ oxidoreductase (EC 1.1.1.-), encoded by PF0608.
- UDPglucose <=> UDP galactose in the cytosol. UDP-glucose 4-epimerase (EC 5.1.3.2), encoded by PF1788 or PF0402.
- H2O + Acetyl phosphate => Phosphate + Acetate in the cytosol. Acetyl phosphate phosphohydrolase (EC 3.6.1.7), encoded by PF0283.
- UDP-N-acetyl-D-glucosamine <=> UDP-N-acetyl-D-galactosamine in the cytosol. UDP-N-acetyl-D-glucosamine 4-epimerase (EC 5.1.3.2, 5.1.3.7), encoded by PF1788 or PF0402.
- H2O + ADP-ribose <=> AMP + alpha-D-Ribose 5-phosphate (R5P) in the cytosol. ADP-ribose pyrophosphatase (ADPR-PPase) (EC 3.6.1.13), encoded by PF1590.
- H2O + 1D-myo-Inositol 3-phosphate (L-myo-Inositol 1-phosphate) <=> Phosphate + myo-Inositol in the cytosol. 1D-myo-inositol 3-phosphate phosphohydrolase (EC 3.1.3.25), encoded by PF2014.
- H2O + 2-Phosphoglycolate <=> Phosphate + Glycolate in the cytosol. 2-Phosphoglycolate phosphohydrolase (EC 3.1.3.18), encoded by PF1419.
- D-Mannose 6-phosphate <=> D-Mannose 1-phosphate in the cytosol. D-mannose 6-phosphate 1,6-phosphomutase (EC 5.4.2.8), encoded by PF0861 or PF0588.
- L-Fuculose 1-phosphate <=> Dihydroxyacetone phosphate (DHAP) + L-Lactaldehyde in the cytosol. L-Fuculose-1-phosphate lactaldehyde-lyase (EC 4.1.2.17), encoded by PF0108.
- L-Glutamine (Gln-L) + Glyceraldehyde 3-phosphate (GAP) + D-Ribulose 5-phosphate (Ru5P) <=> 3 H2O + Phosphate + Pyridoxal 5'-phosphate (PLP) + L-Glutamic acid (Glu-L) in the cytosol. D-ribulose 5-phosphate,D-glyceraldehyde 3-phosphate pyridoxal 5-phosphate-lyase (EC 4.3.3.6), encoded by PF1529 and PF1528.
- CTP + Riboflavin => FMN + CDP in the cytosol. CTP:riboflavin 5-phosphotransferase (EC 2.7.1.161), encoded by PF0988.
- D-Glucose 1-phosphate (G1P) <=> D-Glucose 6-phosphate (G6P) in the cytosol. alpha-D-glucose 1,6-phosphomutase (EC 5.4.2.2, 5.4.2.5), encoded by PF0588.

Genes: PF0346, PF1960, PF0074, PF0608, PF0257, PF1355, PF1356, PF1788, PF0402, PF0283, PF1590, PF2014, PF1419, PF0861, PF0588, PF0108, PF1529, PF1528, PF0988